# 2-Oxocarboxylic acid metabolism - Alterisphingorhabdus coralli
KEGG pathway acoa01210
Organism: Alterisphingorhabdus coralli (Prokaryotes > Bacteria > Alphaproteobacteria > Alterisphingorhabdus)
Projected from a reference pathway through KEGG orthologs, so not all of it need apply to this organism.
Only part of this genome's gene assignments is listed here.
Class: Pathway map

2-Oxocarboxylic acids, also called 2-oxo acids and alpha-keto acids, are the most elementary set of metabolites that includes pyruvate (2-oxopropanoate), 2-oxobutanoate, oxaloacetate (2-oxosuccinate) and 2-oxoglutarate. This diagram illustrates the architecture of chain extension and modification reaction modules for 2-oxocarboxylic acids. The chain extension module RM001 is a tricarboxylic pathway where acetyl-CoA derived carbon is used to extend the chain length by one. The chain modification modules RM002 (including RM032) and RM033, together with a reductive amination step (RC00006 or RC00036), generate basic and branched-chain amino acids, respectively. The modification module RM030 is used in the biosynthesis of glucosinolates, a class of plant secondary metabolites, for conversion to oxime followed by addition of thio-glucose moiety. Furthermore, the chain extension from 2-oxoadipate to 2-oxosuberate is followed by coenzyme B biosynthesis in methonogenic archaea.

Valine/isoleucine biosynthesis, pyruvate => valine / 2-oxobutanoate => isoleucine (module M00019, complete in this genome):
1. Pyruvate => (S)-2-Acetolactate. (S)-2-Acetolactate + CO2 <=> 2 Pyruvate (R00226, EC 2.2.1.6). Catalysed by acetolactate synthase I/II/III large subunit: RB602_10630, RB602_12860; acetolactate synthase I/III small subunit: ilvN (RB602_10635).
2. (S)-2-Acetolactate <=> 3-Hydroxy-3-methyl-2-oxobutanoic acid (R05071, EC 1.1.1.86). Catalysed by ketol-acid reductoisomerase: ilvC (RB602_10645).
3. 3-Hydroxy-3-methyl-2-oxobutanoic acid => (R)-2,3-Dihydroxy-3-methylbutanoate. (R)-2,3-Dihydroxy-3-methylbutanoate + NADP+ <=> 3-Hydroxy-3-methyl-2-oxobutanoic acid + NADPH + H+ (R04440, EC 1.1.1.86). Catalysed by ketol-acid reductoisomerase: ilvC.
- Alternative to steps 2-3: (S)-2-Acetolactate => (R)-2,3-Dihydroxy-3-methylbutanoate. (R)-2,3-Dihydroxy-3-methylbutanoate + NADP+ <=> (S)-2-Acetolactate + NADPH + H+ (R04439, EC 1.1.1.86). Catalysed by ketol-acid reductoisomerase: ilvC.
4. (R)-2,3-Dihydroxy-3-methylbutanoate => 3-Methyl-2-oxobutanoic acid. (R)-2,3-Dihydroxy-3-methylbutanoate <=> 3-Methyl-2-oxobutanoic acid + H2O (R04441, EC 4.2.1.9). Catalysed by dihydroxy-acid dehydratase: ilvD (RB602_08835).
5. 3-Methyl-2-oxobutanoic acid <=> L-Valine. Reaction R01214.
6. New starting compound: 2-Oxobutanoate => (S)-2-Aceto-2-hydroxybutanoate. Pyruvate + 2-Oxobutanoate <=> (S)-2-Aceto-2-hydroxybutanoate + CO2 (R08648, EC 2.2.1.6). Catalysed by acetolactate synthase I/II/III large subunit: RB602_10630, RB602_12860; acetolactate synthase I/III small subunit: ilvN.
7. (S)-2-Aceto-2-hydroxybutanoate <=> (R)-3-Hydroxy-3-methyl-2-oxopentanoate (R05069, EC 1.1.1.86). Catalysed by ketol-acid reductoisomerase: ilvC.
8. (R)-3-Hydroxy-3-methyl-2-oxopentanoate => (R)-2,3-Dihydroxy-3-methylpentanoate. (R)-2,3-Dihydroxy-3-methylpentanoate + NADP+ <=> (R)-3-Hydroxy-3-methyl-2-oxopentanoate + NADPH + H+ (R05068, EC 1.1.1.86). Catalysed by ketol-acid reductoisomerase: ilvC.
9. (R)-2,3-Dihydroxy-3-methylpentanoate => (S)-3-Methyl-2-oxopentanoic acid. (R)-2,3-Dihydroxy-3-methylpentanoate <=> (S)-3-Methyl-2-oxopentanoic acid + H2O (R05070, EC 4.2.1.9). Catalysed by dihydroxy-acid dehydratase: ilvD.
10. (S)-3-Methyl-2-oxopentanoic acid <=> L-Isoleucine. Reaction R02199.

Leucine biosynthesis, 2-oxoisovalerate => 2-oxoisocaproate (module M00432, complete in this genome):
1. 3-Methyl-2-oxobutanoic acid + Acetyl-CoA => alpha-Isopropylmalate. alpha-Isopropylmalate + CoA <=> Acetyl-CoA + 3-Methyl-2-oxobutanoic acid + H2O (R01213, EC 2.3.3.13). Catalysed by 2-isopropylmalate synthase: leuA (RB602_10660).
2. alpha-Isopropylmalate => (2R,3S)-3-Isopropylmalate. alpha-Isopropylmalate <=> 2-Isopropylmaleate + H2O (R03968, EC 4.2.1.33). Catalysed by 3-isopropylmalate/(R)-2-methylmalate dehydratase small subunit: leuD (RB602_01195), leuD (RB602_12395). Then: (2R,3S)-3-Isopropylmalate <=> 2-Isopropylmaleate + H2O (R04001, EC 4.2.1.33). Catalysed by 3-isopropylmalate/(R)-2-methylmalate dehydratase small subunit: leuD.
3. (2R,3S)-3-Isopropylmalate => 4-Methyl-2-oxopentanoate. (2R,3S)-3-Isopropylmalate + NAD+ <=> (2S)-2-Isopropyl-3-oxosuccinate + NADH + H+ (R04426, EC 1.1.1.85). Catalysed by 3-isopropylmalate dehydrogenase: leuB (RB602_08235). Then: 4-Methyl-2-oxopentanoate + CO2 <=> (2S)-2-Isopropyl-3-oxosuccinate (R01652). Non-enzymatic.

Ornithine biosynthesis, glutamate => ornithine (module M00028, complete in this genome):
1. L-Glutamate => N-Acetyl-L-glutamate. Reaction R00259.
2. N-Acetyl-L-glutamate => N-Acetyl-L-glutamate 5-phosphate. ATP + N-Acetyl-L-glutamate <=> ADP + N-Acetyl-L-glutamate 5-phosphate (R02649, EC 2.7.2.8). Catalysed by acetylglutamate kinase: argB (RB602_02760).
3. N-Acetyl-L-glutamate 5-phosphate => N-Acetyl-L-glutamate 5-semialdehyde. N-Acetyl-L-glutamate 5-semialdehyde + Orthophosphate + NADP+ <=> N-Acetyl-L-glutamate 5-phosphate + NADPH + H+ (R03443, EC 1.2.1.38). Catalysed by N-acetyl-gamma-glutamyl-phosphate reductase: argC (RB602_11615).
4. N-Acetyl-L-glutamate 5-semialdehyde => N-Acetylornithine. Reaction R02283.
5. N-Acetylornithine => L-Ornithine. N-Acetylornithine + H2O <=> Acetate + L-Ornithine (R00669, EC 3.5.1.16). Catalysed by acetylornithine deacetylase: argE (RB602_13615).

Citrate cycle, first carbon oxidation, oxaloacetate => 2-oxoglutarate (module M00010, complete in this genome):
1. Oxaloacetate + Acetyl-CoA => Citrate. Reaction R00351.
2. Citrate => Isocitrate. Citrate <=> cis-Aconitate + H2O (R01325, EC 4.2.1.3). Catalysed by aconitate hydratase A / 2-methylisocitrate dehydratase: acnA (RB602_05650). Then: Isocitrate <=> cis-Aconitate + H2O (R01900, EC 4.2.1.3). Catalysed by aconitate hydratase A / 2-methylisocitrate dehydratase: acnA. Alternatively: Citrate <=> Isocitrate (R01324, EC 4.2.1.3). Catalysed by aconitate hydratase A / 2-methylisocitrate dehydratase: acnA.
3. Isocitrate => 2-Oxoglutarate. Reaction R01899 then R00268 or R00267 or R00709.

Further reactions:
- (R)-2-Methylmalate => 2-Methylmaleate. (R)-2-Methylmalate <=> 2-Methylmaleate + H2O (R03896, EC 4.2.1.35). Catalysed by 3-isopropylmalate/(R)-2-methylmalate dehydratase small subunit: leuD.
- 2-Methylmaleate => D-erythro-3-Methylmalate. 2-Methylmaleate + H2O <=> D-erythro-3-Methylmalate (R03898, EC 4.2.1.35). Catalysed by 3-isopropylmalate/(R)-2-methylmalate dehydratase small subunit: leuD.
- D-erythro-3-Methylmalate => 2-Oxobutanoate. 2-Oxobutanoate + CO2 + NADH + H+ <=> D-erythro-3-Methylmalate + NAD+ (R00994, EC 1.1.1.85). Catalysed by 3-isopropylmalate dehydrogenase: leuB.
- 2-Oxoglutarate => Succinyl-CoA. 2-Oxoglutarate + CoA + NAD+ <=> Succinyl-CoA + CO2 + NADH + H+ (R08549, EC 1.2.1.105). Catalysed by 2-oxoglutarate dehydrogenase E1 component: RB602_05955; dihydrolipoyl dehydrogenase: lpdA (RB602_05940), lpdA (RB602_09090); 2-oxoglutarate dehydrogenase E2 component (dihydrolipoamide succinyltransferase): odhB (RB602_05950).
- 2-Oxoadipate => Glutaryl-CoA. 2-Oxoadipate + CoA + NAD+ <=> Glutaryl-CoA + CO2 + NADH + H+ (R01933, EC 1.2.1.-). Catalysed by dihydrolipoyl dehydrogenase: lpdA; 2-oxoglutarate dehydrogenase E2 component (dihydrolipoamide succinyltransferase): odhB.
- Pyruvate => Acetyl-CoA. Pyruvate + CoA + NAD+ <=> Acetyl-CoA + CO2 + NADH + H+ (R00209, EC 1.2.1.104). Catalysed by pyruvate dehydrogenase E1 component subunit alpha: pdhA (RB602_09455); dihydrolipoyl dehydrogenase: lpdA.
- 3-Methyl-2-oxobutanoic acid => 2-Methylpropanoyl-CoA. 3-Methyl-2-oxobutanoic acid + CoA + NAD+ <=> 2-Methylpropanoyl-CoA + CO2 + NADH + H+ (R01210, EC 1.2.1.25). Catalysed by 2-oxoisovalerate dehydrogenase E1 component subunit beta: RB602_08450; dihydrolipoyl dehydrogenase: lpdA.
- (S)-3-Methyl-2-oxopentanoic acid => (S)-2-Methylbutanoyl-CoA. (S)-3-Methyl-2-oxopentanoic acid + CoA + NAD+ <=> (S)-2-Methylbutanoyl-CoA + CO2 + NADH + H+ (R03171, EC 1.2.1.25). Catalysed by 2-oxoisovalerate dehydrogenase E1 component subunit beta: RB602_08450; dihydrolipoyl dehydrogenase: lpdA.
- alpha-Isopropylmalate => (2R,3S)-3-Isopropylmalate. (2R,3S)-3-Isopropylmalate <=> alpha-Isopropylmalate (R10170, EC 4.2.1.33). Catalysed by 3-isopropylmalate/(R)-2-methylmalate dehydratase small subunit: leuD.
- (2R,3S)-3-Isopropylmalate => 4-Methyl-2-oxopentanoate. (2R,3S)-3-Isopropylmalate + NAD+ <=> 4-Methyl-2-oxopentanoate + CO2 + NADH + H+ (R10052, EC 1.1.1.85). Catalysed by 3-isopropylmalate dehydrogenase: leuB.
- 4-Methyl-2-oxopentanoate => 3-Methylbutanoyl-CoA. 4-Methyl-2-oxopentanoate + CoA + NAD+ <=> 3-Methylbutanoyl-CoA + CO2 + NADH + H+ (R01651, EC 1.2.1.25). Catalysed by 2-oxoisovalerate dehydrogenase E1 component subunit beta: RB602_08450; dihydrolipoyl dehydrogenase: lpdA.

Modules complete in this genome:
- Valine/isoleucine biosynthesis, pyruvate => valine / 2-oxobutanoate => isoleucine (M00019)
- Ornithine biosynthesis, glutamate => ornithine (M00028)
- Citrate cycle, first carbon oxidation, oxaloacetate => 2-oxoglutarate (M00010)
- Citrate cycle, second carbon oxidation, 2-oxoglutarate => oxaloacetate (M00011)
- Leucine biosynthesis, 2-oxoisovalerate => 2-oxoisocaproate (M00432)
